Nucleotide Metabolism in an organism or community that the file does not name
Subsystem of SRR9275157.asm1 (Gibbons-Lab/2021_microbiome_course_data), a genome-scale metabolic model of an organism or community that the file does not name. It holds 47 reactions and 17 genes.
The model file names no subsystems; reactions are grouped by the subsystem or pathway that their identifiers have in BiGG, VMH, KEGG or MetaCyc, so a group may be only a fragment of its pathway.

- AMP + Inorganic triphosphate <=> ADP + Diphosphate in the cytosol. Adenylate kinase (Inorganic triphosphate) (EC 2.7.4.3), encoded by k141_182_11.
- AMP + Inorganic triphosphate <=> ADP + Diphosphate in the cytosol. Adenylate kinase (Inorganic triphosphate), encoded by k141_182_11.
- 5-amino-1-(5-phospho-D-ribosyl)imidazole + ATP + Bicarbonate => 5-amino-1-(5-phospho-D-ribosyl)imidazole-4-carboxylate + ADP + H+ + Phosphate in the cytosol. NCAIR synthetase and NCAIR mutase, encoded by k141_139_37.
- L-Aspartate + Carbamoyl phosphate => N-Carbamoyl-L-aspartate + H+ + Phosphate in the cytosol. Aspartate carbamoyltransferase, encoded by k141_87_19.
- ATP + Pyridoxamine => ADP + Pyridoxamine 5'-phosphate + H+ in the cytosol. ATP pyridoxal 5'-phosphotransferase, encoded by k141_185_78.
- Cytidine + DTTP <=> CMP + DTDP + H+ in the cytosol. DTTP cytidine 5'-phosphotransferase, encoded by k141_129_6.
- CMP + H2O + H+ => Ammonium + UMP in the cytosol. CMP deaminase (EC 3.5.4.12), encoded by k141_10_43 or k141_64_29.
- ATP + Ammonium + UTP => ADP + CTP + 2 H+ + Phosphate in the cytosol. CTP synthase  NH3 (EC 6.3.4.2), encoded by k141_87_4.
- ATP + Cytidine => ADP + CMP + H+ in the cytosol. Cytidine kinase (ATP), encoded by k141_129_6.
- Cytidine + GTP => CMP + GDP + H+ in the cytosol. Cytidine kinase (GTP), encoded by k141_129_6.
- Cytidine + DGTP <=> CMP + DGDP + H+ in the cytosol. Cytidylate kinase (dCMP,dGTP), encoded by k141_129_6.
- Cytidine + DATP => CMP + DADP + H+ in the cytosol. DATP cytidine 5'-phosphotransferase, encoded by k141_129_6.
- DATP + Uridine => DADP + UMP + H+ in the cytosol. DATP uridine 5'-phosphotransferase, encoded by k141_129_6.
- Cytidine + DCTP => CMP + DCDP + H+ in the cytosol. DCTP cytidine 5'-phosphotransferase, encoded by k141_129_6.
- DGTP + Uridine => DGDP + UMP + H+ in the cytosol. DGTP uridine 5'-phosphotransferase, encoded by k141_129_6.
- (S)-Dihydroorotate + NAD+ => H+ + NADH + Orotate in the cytosol. Dihydoorotic acid dehydrogenase NAD, encoded by k141_87_50 and k141_87_51.
- ATP + Deoxyribose => 2-Deoxy-D-ribose 5-phosphate + ADP + H+ in the cytosol. Deoxyribokinase, encoded by k141_53_13.
- DTTP + Uridine => DTDP + UMP + H+ in the cytosol. DTTP uridine 5'-phosphotransferase, encoded by k141_129_6.
- Cytidine + DUTP => CMP + DUDP + H+ in the cytosol. DUTP cytidine 5'-phosphotransferase, encoded by k141_129_6.
- DUTP + Uridine => DUDP + UMP + H+ in the cytosol. DUTP uridine 5'-phosphotransferase, encoded by k141_129_6.
- ATP + L-Glutamate + TRNA (Glu) => AMP + L-Glutamyl-tRNA(Glu) + Diphosphate in the cytosol. Glutamyl-tRNA synthetase, encoded by k141_108_11.
- 5-Methylcytosine + H2O + H+ => Ammonium + Thymine in the cytosol. 5-Methylcytosine aminohydrolase (EC 3.5.4.1), encoded by k141_160_11.
- DITP(4-) + H2O => DIMP C10H12N4O7P + Diphosphate + H+ in the cytosol. Nucleoside triphosphate pyrophosphorylase (ditp), encoded by k141_76_111.
- H2O + XTP => Diphosphate + Xanthosine 5'-phosphate + H+ in the cytosol. Nucleoside triphosphate pyrophosphorylase (xtp), encoded by k141_76_111.
- DGTP + H2O => DGMP + Diphosphate + H+ in the cytosol. Nucleoside triphosphate pyrophosphorylase (dgtp), encoded by k141_76_111.
- GTP + H2O => GMP + Diphosphate + H+ in the cytosol. Nucleoside triphosphate pyrophosphorylase (gtp), encoded by k141_76_111.
- H2O + UTP => Diphosphate + UMP + H+ in the cytosol. Nucleoside triphosphate pyrophosphorylase (utp), encoded by k141_76_111.
- H2O + ITP => IMP + Diphosphate + H+ in the cytosol. Nucleoside triphosphate pyrophosphorylase (itp), encoded by k141_76_111.
- Adenosine + Phosphate <=> Adenine + Alpha-D-Ribose 1-phosphate in the cytosol. Purine-nucleoside phosphorylase (Adenosine), encoded by k141_133_77.
- Deoxyadenosine + Phosphate <=> 2-Deoxy-D-ribose 1-phosphate + Adenine in the cytosol. Purine-nucleoside phosphorylase (Deoxyadenosine), encoded by k141_133_77.
- Deoxyuridine + Phosphate <=> 2-Deoxy-D-ribose 1-phosphate + Uracil in the cytosol. Deoxyuridine phosphorylase, encoded by k141_133_77.
- Deoxyguanosine + Phosphate <=> 2-Deoxy-D-ribose 1-phosphate + Guanine in the cytosol. Purine-nucleoside phosphorylase (Deoxyguanosine), encoded by k141_133_77.
- Deoxyinosine + Phosphate <=> 2-Deoxy-D-ribose 1-phosphate + Hypoxanthine in the cytosol. Purine-nucleoside phosphorylase (Deoxyinosine), encoded by k141_133_77.
- Inosine + Phosphate <=> Hypoxanthine + Alpha-D-Ribose 1-phosphate in the cytosol. Purine-nucleoside phosphorylase (Inosine), encoded by k141_133_77.
- Phosphate + Xanthosine <=> Alpha-D-Ribose 1-phosphate + Xanthine in the cytosol. Purine-nucleoside phosphorylase (Xanthosine), encoded by k141_133_77.
- Cytidine + Phosphate <=> Cytosine + Alpha-D-Ribose 1-phosphate in the cytosol. Pyrimidine-nucleoside phosphorylase (cytosine), no gene assigned.
- Guanosine + Phosphate => Guanine + Alpha-D-Ribose 1-phosphate in the cytosol. Purine-nucleoside phosphorylase (Guanosine), encoded by k141_133_77.
- ATP + Thymidine => ADP + DTMP + H+ in the cytosol. Thymidine kinase (ATP:thymidine), encoded by k141_77_2.
- Cytidine + UTP => CMP + UDP + H+ in the cytosol. UTP cytidine 5'-phosphotransferase, encoded by k141_129_6.
- DCTP + Uridine => DCDP + UMP + H+ in the cytosol. DCTP uridine 5'-phosphotransferase, encoded by k141_129_6.
- Uridine + UTP => UDP + UMP + H+ in the cytosol. UTP uridine 5'-phosphotransferase, encoded by k141_129_6.
- ATP + Uridine => ADP + UMP + H+ in the cytosol. Uridine kinase (ATP:Uridine), encoded by k141_129_6.
- GTP + Uridine => GDP + UMP + H+ in the cytosol. Uridine kinase (GTP:Uridine), encoded by k141_129_6.
- ITP + Uridine => IDP + UMP + H+ in the cytosol. Uridine kinase (ITP:Uridine), encoded by k141_129_6.
- Cytidine + ITP => CMP + IDP + H+ in the cytosol. ITP cytidine 5'-phosphotransferase, encoded by k141_64_37.
- ATP + Deoxyuridine => ADP + DUMP + H+ in the cytosol. Deoxyuridine kinase (ATP:Deoxyuridine), encoded by k141_77_2.
- DUMP + H2O => Deoxyuridine + Phosphate in the cytosol. 5'-nucleotidase (dUMP), encoded by k141_77_2.